# Vancomycin resistance - Escherichia coli O7:K1 IAI39 (ExPEC)
KEGG pathway ect01502
Organism: Escherichia coli O7:K1 IAI39 (ExPEC) (Prokaryotes > Bacteria > Enterobacteria > Escherichia)
Projected from a reference pathway through KEGG orthologs, so not all of it need apply to this organism.
Class: Human Diseases > Drug resistance: antimicrobial

## Genes
* ddpX (ECIAI39_1752): D-ala-D-ala dipeptidase, Zn-dependent [K08641; EC 3.4.13.22]
* ddlB (ECIAI39_0095): D-alanine:D-alanine ligase [K01921; EC 6.3.2.4]
* ddlA (ECIAI39_0301): D-alanine-D-alanine ligase A [K01921; EC 6.3.2.4]
* dadX (ECIAI39_1880): alanine racemase 2, PLP-binding [K01775; EC 5.1.1.1]
* alr (ECIAI39_4473): alanine racemase 1, PLP-binding, biosynthetic [K01775; EC 5.1.1.1]
* murF (ECIAI39_0089): UDP-N-acetylmuramoyl-tripeptide:D-alanyl-D-alanine ligase [K01929; EC 6.3.2.10]
* mraY (ECIAI39_0090): phospho-N-acetylmuramoyl-pentapeptide transferase [K01000; EC 2.7.8.13]
* murG (ECIAI39_0093): N-acetylglucosaminyl transferase [K02563; EC 2.4.1.227]
